One subsystem of Path2Models BMID000000142320, a genome-scale metabolic model of Bdellovibrio bacteriovorus str. Tiberius: 3 reactions and 4 genes.
The model assigns no subsystems; reactions are grouped by the KEGG pathway of their KEGG reaction, so a group may be only a fragment of its pathway. Arrows are two-way because the pipeline did not curate directions.

- 15(S)-HPETE(1-) + 2 glutathione <-> glutathione disulfide(2-) + H2O + 15(S)-HETE(1-) in the intracellular. Glutathione: 15-HPETE oxidoreductase (EC 1.11.1.9), encoded by Bdt_0321 or Bdt_0506 or Bdt_1919.
- 2 glutathione + 5(S)-HPTE <-> glutathione disulfide(2-) + H2O + 5-hydroxy-6E,8Z,11Z,14Z-icosatetraenoate in the intracellular. Glutathione: 5-HPETE oxidoreductase (EC 1.11.1.9), encoded by Bdt_0321 or Bdt_0506 or Bdt_1919.
- H(+) + an L-amino acid + leukotriene C4 <-> 5-L-glutamyl amino acid + leukotriene D4 in the intracellular. (5-Glutamyl)-peptide:amino-acid 5-glutamyltransferase (EC 2.3.2.2), encoded by Bdt_3387.

Subsystem: Arachidonic acid metabolism